One subsystem of Vanee2010 - Genome-scale metabolic model of Cryptosporidium hominis (iNV213) (maureencarey/paradigm), a genome-scale metabolic model of an organism or community that the file does not name: 3 reactions.
The model file names no subsystems; reactions are grouped by the subsystem or pathway that their identifiers have in BiGG, VMH, KEGG or MetaCyc, so a group may be only a fragment of its pathway.

reaction | equation | compartment | EC | gene rule | PMID
ATPase  cytosolic | atp [cytoplasm] + h2o [cytoplasm] => adp [cytoplasm] + h [extracellular] + pi [cytoplasm] | several | 3.6.1.15, 3.6.1.3, 3.6.1.5 | - | -
CAATPS | atp [cytoplasm] + 2 ca2 [cytoplasm] + h2o [cytoplasm] => adp [cytoplasm] + 2 ca2 [extracellular] + h [extracellular] + pi [cytoplasm] | several | - | - | -
H2O transport via diffusion | h2o [extracellular] <=> h2o [cytoplasm] | several | - | - | -

Subsystem: Transport, extracellular